One subsystem of carve_LBmedium_Btheta (inestm28/BioinformaticsDissertation2022), a genome-scale metabolic model of an organism or community that the file does not name: 7 reactions and 1 gene.
The model file names no subsystems; reactions are grouped by the subsystem or pathway that their identifiers have in BiGG, VMH, KEGG or MetaCyc, so a group may be only a fragment of its pathway.

1. Levulinate CoA ligase
   4 Oxopentanoate + ATP + CoA -> 4 Oxopentanoyl CoA + AMP + Diphosphate  (cytosol)

2. 4 Oxopentanoyl CoA 4 dehydrogenase (NAD)
   4 Oxopentanoyl CoA + H+ + NADH -> 4 Hydroxypentanoyl CoA + NAD+  (cytosol)
   Genes: WP_008762343.1

3. 4 Hydroxypentanoyl CoA kinase
   4 Hydroxypentanoyl CoA + ATP -> 4 Phosphooxypentanoyl CoA + ADP + H+  (cytosol)

4. 4 (Phosphooxy pentanoyl CoA mutase
   4 Phosphooxypentanoyl CoA -> 3 Pentenoyl CoA + Phosphate  (cytosol)

5. 4 (Phosphooxy pentanoyl CoA mutase
   3 Pentenoyl CoA <-> 2 Pentenoyl CoA  (cytosol)

6. 4 (Phosphooxy pentanoyl CoA mutase
   2 Pentenoyl CoA + H2O -> 3-Hydroxypentoyl-CoA  (cytosol)

7. 4 Oxopentanoyl CoA 4 dehydrogenase (NADP)
   4 Oxopentanoyl CoA + H+ + NADPH -> 4 Hydroxypentanoyl CoA + NADP+  (cytosol)
   Genes: WP_008762343.1

Subsystem: Alternate Carbon, Levulinate Metabolism